One subsystem of Generated by homology with MetaCyc database (JunGeng/Microbiota-D3), a genome-scale metabolic model of Acidaminococcus intestini: 3 reactions and 4 genes.

1. phosphoribosylaminemdashglycine ligase;phosphoribosylglycinamidine synthetase;phosphoribosylglycinamide ligase, EC 6.3.4.13
   5-phospho-beta-D-ribosylamine + ATP + glycine => N1-(5-phospho-beta-D-ribosyl)glycinamide + ADP + H+ + phosphate  (system)
   Genes: purD or purN
   Rhea 17453; KEGG R04144

2. phosphoribosylformylglycinamidine cyclo-ligase;phosphoribosylformylglycinamide cyclo-ligase;phosphoribosylaminoimidazole synthetase, EC 6.3.3.1
   2-(formamido)-N1-(5-phospho-beta-D-ribosyl)acetamidine + ATP => 5-amino-1-(5-phospho-beta-D-ribosyl)imidazole + ADP + H+ + phosphate  (system)
   Genes: purN or purM
   Rhea 23033; KEGG R04208

3. amidophosphoribosyltransferase;phosphoribosylpyrophosphate amidotransferase, EC 2.4.2.14
   5-phospho-beta-D-ribosylamine + L-glutamate + diphosphate <=> L-glutamine + 5-phospho-alpha-D-ribose 1-diphosphate + H2O  (system)
   Genes: purF
   Rhea 14908; KEGG R01072

Subsystem: 5-aminoimidazole ribonucleotide biosynthesis II